AGORA2 Staphylococcus aureus subsp aureus 103564: Folate metabolism
Organism: Staphylococcus aureus subsp aureus 103564
24 reactions and 18 genes.

- chorismate + L-glutamine → 4-amino-4-deoxychorismate + L-glutamate in the cytosol. 4-amino-4-deoxychorismate synthase (EC 2.6.1.85), encoded by 1137130.3.311_21.peg or 1137130.3.312_22.peg.
- 4-amino-4-deoxychorismate → 4-Aminobenzoate + H+ + Pyruvate in the cytosol. 4-aminobenzoate synthase (EC 4.1.3.38), encoded by 1137130.3.313.peg.
- 2-Amino-4-hydroxy-6-hydroxymethyl-7,8-dihydropteridine + 4-Aminobenzoate → Dihydropteroate + H2O in the cytosol. dihydropteroate synthase (EC 2.5.1.15), encoded by S103564_RS07125.
- ATP + Dihydropteroate + L-glutamate → ADP + 7,8-Dihydrofolate + H+ + phosphate in the cytosol. dihydrofolate synthase (EC 6.3.2.12), encoded by 1137130.3.437_11_19.peg.
- 7,8-Dihydrofolate + NADP+ ⇌ Folate + NADPH in the cytosol. dihydrofolate reductase (EC 1.5.1.3), encoded by S103564_RS14895.
- 7,8-Dihydrofolate + H+ + NADPH ⇌ NADP+ + 5,6,7,8-Tetrahydrofolate in the cytosol. Dihydrofolate Reductase (EC 1.5.1.3), encoded by 1137130.3.2143_12.peg.
- ATP + L-glutamate + 5,6,7,8-Tetrahydrofolate → ADP + H+ + phosphate + Tetrahydrofolyl-[Glu](2) in the cytosol. TetrahydrofolateL-glutamate gamma-ligase (ADP-forming) (EC 6.3.2.17), encoded by 1137130.3.437_11_19.peg.
- ATP + Formate + 5,6,7,8-Tetrahydrofolate → 10-Formyltetrahydrofolate + ADP + phosphate in the cytosol. Formate-Tetrahydrofolate Ligase (EC 6.3.2.17), encoded by S103564_RS09180.
- 10-Formyltetrahydrofolate + ATP + 4 L-glutamate → 10-formyltetrahydrofolate-[Glu](5) + ADP + 3 H2O + H+ + phosphate in the cytosol. Folylpolyglutamate Synthetase (10Fthf) (EC 6.3.2.17), encoded by S103564_RS06435 and S103564_RS06435.
- H2O + 5,10-Methenyltetrahydrofolate ⇌ 10-Formyltetrahydrofolate + H+ in the cytosol. Methenyltetrahydrofolate Cyclohydrolase (EC 3.5.4.9), encoded by S103564_RS09180 or (S103564_RS10215 and S103564_RS10215).
- 2-Amino-4-hydroxy-6-hydroxymethyl-7,8-dihydropteridine diphosphate + 4-Aminobenzoate → Dihydropteroate + Diphosphate in the cytosol. dihydropteroate synthase (EC 2.5.1.15), encoded by 1137130.3.573.peg.
- 7,8-dihydroneopterin 3-triphosphate(4-) + 3 H2O → Dihydroneopterin + 2 H+ + 3 phosphate in the cytosol. alkaline phosphatase (Dihydroneopterin) (EC 3.1.3.1), encoded by S103564_RS05540.
- Dihydroneopterin → 2-Amino-4-hydroxy-6-hydroxymethyl-7,8-dihydropteridine + glycolaldehyde in the cytosol. dihydroneopterin aldolase (EC 4.1.2.25), encoded by 1137130.3.574_7.peg.
- 2-Amino-4-hydroxy-6-hydroxymethyl-7,8-dihydropteridine + ATP → 2-Amino-4-hydroxy-6-hydroxymethyl-7,8-dihydropteridine diphosphate + AMP + H+ in the cytosol. 2-amino-4-hydroxy-6-hydroxymethyldihydropteridine diphosphokinase (EC 2.7.6.3), encoded by 1137130.3.575.peg.
- meso-2,6-Diaminoheptanedioate + H2O + NADP+ ⇌ H+ + L-2-Amino-6-oxopimelate + NADPH + Ammonium in the cytosol. Meso-diaminopimelate D-dehydrogenase (EC 1.4.1.16), encoded by 1137130.3.608.peg.
- 7,8-dihydroneopterin 3-triphosphate(4-) + H2O → Dihydroneopterin monophosphate + H+ + Diphosphate in the cytosol. Dihydroneopterin triphosphate pyrophosphatase (EC 3.6.1.-), no gene assigned.
- Dihydroneopterin monophosphate + H2O → Dihydroneopterin + phosphate in the cytosol. Dihydroneopterin monophosphate dephosphorylase (EC 3.6.1.-), no gene assigned.
- 5-formyltetrahydrofolate(2-) + ATP → ADP + 5,10-Methenyltetrahydrofolate + phosphate in the cytosol. 5-Formethyltetrahydrofolate Cyclo-Ligase (EC 6.3.3.2), encoded by S103564_RS09540.
- 5,10-Methylenetetrahydrofolate + NADP+ ⇌ 5,10-Methenyltetrahydrofolate + NADPH in the cytosol. Methylenetetrahydrofolate Dehydrogenase (NADP) (EC 1.5.1.5), encoded by S103564_RS10215 and S103564_RS10215.
- 5-Methyltetrahydrofolate + NADP+ ⇌ 2 H+ + 5,10-Methylenetetrahydrofolate + NADPH in the cytosol. methylenetetrahydrofolate reductase NADPH2 (EC 1.5.1.20), encoded by S103564_RS14365.
- GTP + H2O → Formamidopyrimidine nucleoside triphosphate in the cytosol. GTP 7, 8-8, 9-Dihydrolase (EC 3.5.4.16), encoded by S103564_RS06230.
- Formamidopyrimidine nucleoside triphosphate + H2O → 2,5-Diaminopyrimidine nucleoside triphosphate + Formate + H+ in the cytosol. Formamidopyrimidine Nucleoside Triphosphate 7, 8-8, 9-Dihydrolase (EC 3.5.4.16), encoded by S103564_RS06230.
- 2,5-Diaminopyrimidine nucleoside triphosphate → 2,5-Diamino-6-(5-triphosphoryl-3,4-trihydroxy-2-oxopentyl)- amino-4-oxopyrimidine in the cytosol. GTP 7, 8-8, 9-Dihydrolase (EC 3.5.4.16), encoded by S103564_RS06230.
- 7,8-dihydroneopterin 3-triphosphate(4-) + H2O → 2,5-Diamino-6-(5-triphosphoryl-3,4-trihydroxy-2-oxopentyl)- amino-4-oxopyrimidine in the cytosol. 2-Amino-4-Hydroxy-6- (Erythro-1, 2, 3-Trihydroxypropyl) Dihydropteridine Triphosphate 7, 8-8, 9-Dihydrolase (EC 3.5.4.16), encoded by S103564_RS06230.

Genes: 1137130.3.313.peg, 1137130.3.311_21.peg, 1137130.3.312_22.peg, S103564_RS05540, 1137130.3.608.peg, S103564_RS14895, 1137130.3.2143_12.peg, 1137130.3.437_11_19.peg, 1137130.3.574_7.peg, S103564_RS07125, 1137130.3.573.peg, S103564_RS06435, S103564_RS09540, S103564_RS09180, 1137130.3.575.peg, S103564_RS14365, S103564_RS10215, S103564_RS06230